Path2Models BMID000000140935: D-Glutamine and D-glutamate metabolism
Organism: Oceanobacillus iheyensis (strain DSM 14371 / JCM 11309 / KCTC 3954 / HTE831)
7 reactions and 24 genes.
The model assigns no subsystems; reactions are grouped by the KEGG pathway of their KEGG reaction, so a group may be only a fragment of its pathway. Arrows are two-way because the pipeline did not curate directions.

1. L-Glutamine amidohydrolase (MNXR32746_i), EC 1.4.1.13, 1.4.7.1, 3.5.1.2, 3.5.1.38, 4.3.3.6, 6.3.5.4, 6.3.5.5
   H2O + L-glutamine zwitterion ⇌ NH4(+) + L-glutamate  (intracellular)
   Genes: OB0870 or OB1651 or MetaCyc_GI2A_762_MONOMER or MetaCyc_GI2A_2774_MONOMER or MetaCyc_GI2A_933_MONOMER or MetaCyc_GI2A_1154_MONOMER or MetaCyc_GI2A_1155_MONOMER or MetaCyc_GI2A_1568_MONOMER or MetaCyc_GI2A_1569_MONOMER or MetaCyc_GI2A_2694_MONOMER or MetaCyc_GI2A_3188_MONOMER or MetaCyc_GI2A_3189_MONOMER or MetaCyc_GI2A_3499_MONOMER
   KEGG R00256

2. L-glutamate:NAD+ oxidoreductase (deaminating) (MNXR32818_i), EC 1.4.1.2, 1.4.1.3, 1.4.1.4
   H2O + NAD(+) + L-glutamate ⇌ H(+) + NADH(2-) + NH4(+) + 2-oxoglutarate  (intracellular)
   Genes: OB1810 or OB1760 or OB3098 or OB3099 or MetaCyc_GI2A_1887_MONOMER
   KEGG R00243

3. L-Glutamate:NADP+ oxidoreductase (deaminating) (MNXR33333_i), EC 1.4.1.13, 1.4.1.2, 1.4.1.3, 1.4.1.4
   H2O + NADP(+) + L-glutamate ⇌ H(+) + NH4(+) + 2-oxoglutarate + NADPH  (intracellular)
   Genes: OB1760 or OB1810 or OB3098 or OB3099 or MetaCyc_GI2A_762_MONOMER or MetaCyc_GI2A_3188_MONOMER or MetaCyc_GI2A_3189_MONOMER
   KEGG R00248

4. D-Glutamine amidohydrolase (MNXR6613_i), EC 3.5.1.2, 3.5.1.35, 3.5.1.38
   NH4(+) + D-glutamate ⇌ D-glutamine + H2O  (intracellular)
   Genes: OB0870
   KEGG R01579

5. glutamate racemase (MNXR31606_i), EC 5.1.1.3
   L-glutamate ⇌ D-glutamate  (intracellular)
   Genes: OB2108 or MetaCyc_GI2A_2189_MONOMER
   KEGG R00260

6. UDP-N-acetylmuramoyl-L-alanine:D-glutamate ligase(ADP-forming) (MNXR5205_i), EC 6.3.2.9
   H(+) + ADP + phosphate + UDP-N-acetylmuramoyl-L-alanyl-D-glutamate(4-) ⇌ UDP-N-acetylmuramoyl-L-alaninate(3-) + ATP + D-glutamate  (intracellular)
   Genes: OB1469 or MetaCyc_GI2A_1547_MONOMER
   KEGG R02783

7. UDP-N-acetylmuramate:L-alanine ligase (ADP-forming) (MNXR55986_i), EC 6.3.2.8
   H(+) + UDP-N-acetylmuramoyl-L-alaninate(3-) + ADP + phosphate ⇌ ATP + L-alanine zwitterion + UDP-N-acetyl-alpha-D-muramate  (intracellular)
   Genes: OB2231 or MetaCyc_GI2A_2312_MONOMER
   KEGG R03193